One subsystem of AGORA2 Selenomonas ruminantium subsp ruminantium ATCC 12561, a genome-scale metabolic model of Selenomonas ruminantium subsp ruminantium ATCC 12561, version 2.01: 4 reactions and 4 genes.

1. Adenine Phosphoribosyltransferase, EC 2.4.2.7, 2.4.2.8
   Adenine + 5-Phospho-alpha-D-ribose 1-diphosphate -> AMP + Diphosphate  (cytosol)
   Genes: G598_RS0109085
   Rhea 16612; KEGG R00190; MetaNetX MNXR95482

2. Guanine Phosphoribosyltransferase, EC 2.4.2.22, 2.4.2.7, 2.4.2.8
   Guanine + 5-Phospho-alpha-D-ribose 1-diphosphate -> GMP + Diphosphate  (cytosol)
   Genes: G598_RS0100935
   Rhea 25427; KEGG R01229; MetaNetX MNXR100409

3. Hypoxanthine Phosphoribosyltransferase (Hypoxanthine), EC 2.4.2.8
   Hypoxanthine + 5-Phospho-alpha-D-ribose 1-diphosphate -> IMP + Diphosphate  (cytosol)
   Genes: G598_RS0100935
   Rhea 17976; KEGG R01132; MetaNetX MNXR100752

4. uracil phosphoribosyltransferase, EC 2.4.2.9
   5-Phospho-alpha-D-ribose 1-diphosphate + uracil -> Diphosphate + UMP  (cytosol)
   Genes: G598_RS0116500 and (G598_RS0100035 or G598_RS0116500)
   KEGG R00966; MetaNetX MNXR105142

Genes: G598_RS0109085, G598_RS0100935, G598_RS0116500, G598_RS0100035

Subsystem: Nucleotide salvage pathway